MetaCyc:pyrimidine deoxyribonucleotides de novo biosynthesis II in an organism or community that the file does not name
Subsystem of Model Exported from COBRA Toolbox (emilpaulitz/PCM), a genome-scale metabolic model of an organism or community that the file does not name. It holds 5 reactions and 1 gene.

reaction | equation | compartment | EC | gene rule | PMID
R02093: ATP:dTDP phosphotransferase | Adenosine 5-triphosphate + H+, proton + dTDP => Adenosine 5-diphosphate + dTTP | chloroplast | - | ATAre_1_5G61000 | -
R02093_REV: ATP:dTDP phosphotransferase (reversible) | Adenosine 5-diphosphate + dTTP => Adenosine 5-triphosphate + H+, proton + dTDP | chloroplast | - | ATAre_1_5G61000 | -
R02100: dUTP nucleotidohydrolase | H2O, water + H+, proton + dUTP => Diphosphate, Pyrophosphate + dUMP | chloroplast | - | - | -
R11635: UTP:formate 2'-oxidoreductase | Formate + Uridine triphosphate + H+, proton => H2O, water + dUTP + CO2, carbon dioxide | chloroplast | - | - | -
R02325: dCTP aminohydrolase | H2O, water + dCTP => 3 H+, proton + dUTP + Ammonia | chloroplast | - | - | -